iSDY_1059 (pascalaldo/bigg_models_data): Alanine and Aspartate Metabolism
Organism: an organism or community that the file does not name
9 reactions and 11 genes.
The model file names no subsystems; reactions are grouped by the subsystem or pathway that their identifiers have in BiGG, VMH, KEGG or MetaCyc, so a group may be only a fragment of its pathway.

reaction | equation | compartment | EC | gene rule | PMID
alanine racemase | L-Alanine ⇌ D-Alanine | cytosol | 5.1.1.1 | SDY_4521 | -
D-Amino acid dehydrogenase | D-Alanine + Flavin adenine dinucleotide oxidized + H2O → Flavin adenine dinucleotide reduced + Ammonium + Pyruvate | cytosol | 1.4.99.1 | SDY_1226 | -
L-alanine transaminase | 2-Oxoglutarate + L-Alanine ⇌ L-Glutamate + Pyruvate | cytosol | 2.6.1.2 | SDY_2486 or SDY_2577 | -
aspartate transaminase | 2-Oxoglutarate + L-Aspartate ⇌ L-Glutamate + Oxaloacetate | cytosol | 2.6.1.1 | SDY_2329 | -
L-asparaginase | L-Asparagine + H2O → L-Aspartate + Ammonium | periplasm | 3.5.1.1, 3.5.1.38, 3.5.5.4 | SDY_3115 | -
L-asparaginase | L-Asparagine + H2O → L-Aspartate + Ammonium | cytosol | 3.5.1.1, 3.5.1.38, 3.5.5.4 | SDY_1506 or SDY_0759 | -
asparagine synthase (glutamine-hydrolysing) | L-Aspartate + ATP + L-Glutamine + H2O → AMP + L-Asparagine + L-Glutamate + H+ + Diphosphate | cytosol | 6.3.5.4 | SDY_0608 | -
asparagine synthetase | L-Aspartate + ATP + Ammonium → AMP + L-Asparagine + H+ + Diphosphate | cytosol | 6.3.1.1, 6.3.5.4 | SDY_4004 | -
L-aspartase | L-Aspartate → Fumarate + Ammonium | cytosol | 4.3.1.1 | SDY_4444 | -

Genes: SDY_4521, SDY_2486, SDY_2577, SDY_1506, SDY_0759, SDY_3115, SDY_0608, SDY_4004, SDY_4444, SDY_2329, SDY_1226